No description (dengxiao01/model_contorl): Nucleotide Salvage Pathway
Organism: Rhodospirillum rubrum ATCC 11170
12 reactions and 9 genes.
The model file names no subsystems; reactions are grouped by the subsystem or pathway that their identifiers have in BiGG, VMH, KEGG or MetaCyc, so a group may be only a fragment of its pathway.

1. mnxr145805, EC 3.6.1.-, 3.6.1.19, 3.6.1.66, 3.6.1.9
   diphosphate + dIMP + H(+) ⇌ dITP + H2O  (generic compartment 1)
   Genes: Rru_A3640

2. mnxr152871, EC 3.5.4.2
   adenine + H(+) + H2O ⇌ NH4(+) + hypoxanthine  (generic compartment 1)
   Genes: Rru_A0766

3. mnxr155694, EC 3.5.4.13
   H(+) + dCTP + H2O ⇌ dUTP + NH4(+)  (generic compartment 1)
   Genes: dcd;Rru_A2794

4. mnxr188119, EC 2.7.4.8
   GMP + ATP ⇌ GDP + ADP  (generic compartment 1)
   Genes: gmk;Rru_A0429

5. mnxr188537, EC 2.3.1.193, 2.7.7.4, 3.1.3.2, 3.6.1.15, 3.6.1.3, 3.6.1.5, 3.6.4.13, 3.6.5.1, 3.6.5.2, 3.6.5.3, 3.6.5.4, 3.6.5.5, 3.6.5.6, 3.6.5.n1
   GDP + H(+) + phosphate ⇌ GTP + H2O  (generic compartment 1)
   Genes: lepA;Rru_A3365

6. mnxr188541, EC 3.6.1.-, 3.6.1.19, 3.6.1.66, 3.6.1.9
   XTP + H2O ⇌ XMP + diphosphate + H(+)  (generic compartment 1)
   Genes: Rru_A3640

7. mnxr188547, EC 3.6.1.19, 3.6.1.23, 3.6.1.8, 3.6.1.9
   UTP + H2O ⇌ UMP + diphosphate + H(+)  (generic compartment 1)
   Genes: Rru_A2768

8. mnxr188974, EC 2.7.4.14, 2.7.4.22, 2.7.4.25, 2.7.4.4, 2.7.4.8
   UDP + ADP ⇌ UMP + ATP  (generic compartment 1)
   Genes: pyrH;Rru_A1588

9. mnxr188549, EC 3.6.1.-, 3.6.1.19, 3.6.1.66, 3.6.1.8, 3.6.1.9
   IMP + diphosphate + H(+) ⇌ ITP + H2O  (generic compartment 1)
   Genes: Rru_A3640

10. mnxr190607, EC 2.4.2.7, 2.4.2.8
   5-phospho-alpha-D-ribose 1-diphosphate + adenine ⇌ diphosphate + AMP  (generic compartment 1)
   Genes: apt;Rru_A0607

11. mnxr190870, EC 2.7.4.14, 2.7.4.25
   CDP + ADP ⇌ CMP + ATP  (generic compartment 1)
   Genes: cmk;Rru_A0294

12. mnxr97053, EC 2.7.4.13, 2.7.4.14, 2.7.4.25
   dCMP + ATP ⇌ ADP + dCDP  (generic compartment 1)
   Genes: cmk;Rru_A0294